A KEGG organism pathway
Organism: Lacticaseibacillus rhamnosus LOCK900 (Prokaryotes > Bacteria > Bacilli > Lacticaseibacillus)
Genes are placed on KEGG's reference pathway by orthology. The organism may not use every step.

Reaction sequence 1
1) UDP => dUDP. dUDP + Thioredoxin disulfide + H2O <=> Thioredoxin + UDP (R02018, EC 1.17.4.1). Catalysed by ribonucleoside-diphosphate reductase alpha chain: LOCK900_1448; ribonucleoside-diphosphate reductase beta chain: LOCK900_1449.
2) dUDP <=> dUTP. ATP + dUDP <=> ADP + dUTP (R02331, EC 2.7.4.6). Catalysed by nucleoside-diphosphate kinase: LOCK900_0677.
3) dUTP => dUMP. dUTP + H2O <=> dUMP + Diphosphate (R02100, EC 3.6.1.23). Catalysed by dUTP diphosphatase: LOCK900_2302.
4) dUMP => dTMP. dUMP + 5,10-Methylenetetrahydrofolate <=> Dihydrofolate + dTMP (R02101, EC 2.1.1.45). Catalysed by thymidylate synthase: LOCK900_1368.
5) dTMP => dTDP. ATP + dTMP <=> ADP + dTDP (R02094, EC 2.7.4.9). Catalysed by dTMP kinase: LOCK900_2223.
6) dTDP <=> dTTP. ATP + dTDP <=> ADP + dTTP (R02093, EC 2.7.4.6). Catalysed by nucleoside-diphosphate kinase: LOCK900_0677.

Reaction sequence 2
1) UMP <=> UDP. ATP + UMP <=> ADP + UDP (R00158, EC 2.7.4.22). Catalysed by uridylate kinase: LOCK900_1570.
2) UDP <=> UTP. ATP + UDP <=> ADP + UTP (R00156, EC 2.7.4.6). Catalysed by nucleoside-diphosphate kinase: LOCK900_0677.
3) UTP => CTP. ATP + UTP + Ammonia <=> ADP + Orthophosphate + CTP (R00571, EC 6.3.4.2). Catalysed by CTP synthase: LOCK900_2542. Alternatively: ATP + UTP + L-Glutamine + H2O <=> ADP + Orthophosphate + CTP + L-Glutamate (R00573, EC 6.3.4.2). Catalysed by CTP synthase: LOCK900_2542.
4) CTP <=> CDP. ATP + CDP <=> ADP + CTP (R00570, EC 2.7.4.6). Catalysed by nucleoside-diphosphate kinase: LOCK900_0677.

Reaction sequence 3
1) ADP => dADP. dADP + Thioredoxin disulfide + H2O <=> Thioredoxin + ADP (R02017, EC 1.17.4.1). Catalysed by ribonucleoside-diphosphate reductase alpha chain: LOCK900_1448; ribonucleoside-diphosphate reductase beta chain: LOCK900_1449.
2) dADP => dATP. ATP + dADP <=> ADP + dATP (R01137, EC 2.7.4.6). Catalysed by nucleoside-diphosphate kinase: LOCK900_0677.
3) New starting compound: GDP => dGDP. dGDP + Thioredoxin disulfide + H2O <=> GDP + Thioredoxin (R02019, EC 1.17.4.1). Catalysed by ribonucleoside-diphosphate reductase alpha chain: LOCK900_1448; ribonucleoside-diphosphate reductase beta chain: LOCK900_1449.
4) dGDP => dGTP. ATP + dGDP <=> ADP + dGTP (R01857, EC 2.7.4.6). Catalysed by nucleoside-diphosphate kinase: LOCK900_0677.
5) New starting compound: CDP => dCDP. dCDP + Thioredoxin disulfide + H2O <=> Thioredoxin + CDP (R02024, EC 1.17.4.1). Catalysed by ribonucleoside-diphosphate reductase alpha chain: LOCK900_1448; ribonucleoside-diphosphate reductase beta chain: LOCK900_1449.
6) dCDP <=> dCTP. ATP + dCDP <=> ADP + dCTP (R02326, EC 2.7.4.6). Catalysed by nucleoside-diphosphate kinase: LOCK900_0677.
7) New starting compound: UDP => dUDP. Reaction R02018 (LOCK900_1448, LOCK900_1449), as in step 1 of reaction sequence 1.
8) dUDP <=> dUTP. Reaction R02331 (LOCK900_0677), as in step 2 of reaction sequence 1.

Reaction sequence 4
1) L-Glutamine => Carbamoyl phosphate. 2 ATP + L-Glutamine + HCO3- + H2O <=> 2 ADP + Orthophosphate + L-Glutamate + Carbamoyl phosphate (R00575, EC 6.3.5.5). Catalysed by carbamoyl-phosphate synthase large subunit: LOCK900_1429; carbamoyl-phosphate synthase small subunit: LOCK900_1430.
2) Carbamoyl phosphate => N-Carbamoyl-L-aspartate. Carbamoyl phosphate + L-Aspartate <=> Orthophosphate + N-Carbamoyl-L-aspartate (R01397, EC 2.1.3.2). Catalysed by aspartate carbamoyltransferase catalytic subunit: LOCK900_1432.
3) N-Carbamoyl-L-aspartate <=> (S)-Dihydroorotate. (S)-Dihydroorotate + H2O <=> N-Carbamoyl-L-aspartate (R01993, EC 3.5.2.3). Catalysed by dihydroorotase: LOCK900_1431, LOCK900_2710.
4) (S)-Dihydroorotate <=> Orotate. (S)-Dihydroorotate + Fumarate <=> Orotate + Succinate (R01867, EC 1.3.98.1). Catalysed by dihydroorotate dehydrogenase (fumarate): LOCK900_1732. Alternatively: (S)-Dihydroorotate + NAD+ <=> Orotate + H+ + NADH (R01869, EC 1.3.1.14). Catalysed by dihydroorotate dehydrogenase (NAD+) catalytic subunit: LOCK900_1428.
5) Orotate + 5-Phospho-alpha-D-ribose 1-diphosphate <=> Orotidine 5'-phosphate. Orotidine 5'-phosphate + Diphosphate <=> Orotate + 5-Phospho-alpha-D-ribose 1-diphosphate (R01870, EC 2.4.2.10). Catalysed by orotate phosphoribosyltransferase: LOCK900_1426.
6) Orotidine 5'-phosphate => UMP. Orotidine 5'-phosphate <=> UMP + CO2 (R00965, EC 4.1.1.23). Catalysed by orotidine-5'-phosphate decarboxylase: LOCK900_1427.

Further reactions
- Uracil => UMP. UMP + Diphosphate <=> Uracil + 5-Phospho-alpha-D-ribose 1-diphosphate (R00966, EC 2.4.2.9). Catalysed by uracil phosphoribosyltransferase: LOCK900_1139; pyrimidine operon attenuation protein / uracil phosphoribosyltransferase: LOCK900_1434.
- Uridine => UMP. ATP + Uridine <=> ADP + UMP (R00964, EC 2.7.1.48). Catalysed by uridine kinase: LOCK900_1658.
- Uridine => UMP. UTP + Uridine <=> UDP + UMP (R00967). Catalysed by uridine kinase: LOCK900_1658.
- Uridine => UMP. GTP + Uridine <=> GDP + UMP (R00968, EC 2.7.1.48). Catalysed by uridine kinase: LOCK900_1658.
- Uridine => UMP. ITP + Uridine <=> IDP + UMP (R00970). Catalysed by uridine kinase: LOCK900_1658.
- Uridine <=> Uracil. Uridine + Orthophosphate <=> Uracil + alpha-D-Ribose 1-phosphate (R01876, EC 2.4.2.2, 2.4.2.3). Catalysed by pyrimidine-nucleoside phosphorylase: LOCK900_2167; uridine phosphorylase: LOCK900_2322.
- Uridine => UMP. dGTP + Uridine <=> dGDP + UMP (R01880). Catalysed by uridine kinase: LOCK900_1658.
- Uridine => UMP. dTTP + Uridine <=> dTDP + UMP (R02097). Catalysed by uridine kinase: LOCK900_1658.
- Uridine => UMP. dCTP + Uridine <=> dCDP + UMP (R02327). Catalysed by uridine kinase: LOCK900_1658.
- Uridine => UMP. dUTP + Uridine <=> dUDP + UMP (R02332). Catalysed by uridine kinase: LOCK900_1658.
- dUMP => dUDP. ATP + dUMP <=> ADP + dUDP (R02098, EC 2.7.4.9). Catalysed by dTMP kinase: LOCK900_2223.
- Deoxyuridine => dUMP. ATP + Deoxyuridine <=> ADP + dUMP (R02099, EC 2.7.1.21). Catalysed by thymidine kinase: LOCK900_1133.
- Deoxyuridine <=> Uracil. Deoxyuridine + Orthophosphate <=> Uracil + 2-Deoxy-D-ribose 1-phosphate (R02484, EC 2.4.2.2, 2.4.2.3). Catalysed by pyrimidine-nucleoside phosphorylase: LOCK900_2167; uridine phosphorylase: LOCK900_2322.
- Thymidine => dTMP. ATP + Thymidine <=> ADP + dTMP (R01567, EC 2.7.1.21). Catalysed by thymidine kinase: LOCK900_1133.
- Thymidine <=> Thymine + 2-Deoxy-D-ribose 1-phosphate. Thymidine + Orthophosphate <=> Thymine + 2-Deoxy-D-ribose 1-phosphate (R01570, EC 2.4.2.2). Catalysed by pyrimidine-nucleoside phosphorylase: LOCK900_2167.
- dTTP => dTMP. dTTP + H2O <=> dTMP + Diphosphate (R11323, EC 3.6.1.-). Catalysed by nucleoside triphosphate pyrophosphatase: LOCK900_2193.
- UTP => UMP. UTP + H2O <=> UMP + Diphosphate (R00662, EC 3.6.1.-). Catalysed by nucleoside triphosphate pyrophosphatase: LOCK900_2193.
- UTP => dUTP. dUTP + Thioredoxin disulfide + H2O <=> UTP + Thioredoxin (R02023, EC 1.17.4.2). Catalysed by ribonucleoside-triphosphate reductase (thioredoxin): LOCK900_2258.
- UTP => dUTP. UTP + Formate <=> dUTP + CO2 + H2O (R11635, EC 1.1.98.6). Catalysed by ribonucleoside-triphosphate reductase (formate): LOCK900_0132.
- CTP => CMP. CTP + H2O <=> CMP + Diphosphate (R00515, EC 3.6.1.-). Catalysed by nucleoside triphosphate pyrophosphatase: LOCK900_2193.
- Cytosine <=> Cytidine. Cytidine + Orthophosphate <=> Cytosine + alpha-D-Ribose 1-phosphate (R02296, EC 2.4.2.2). Catalysed by pyrimidine-nucleoside phosphorylase: LOCK900_2167.
- Cytidine => CMP. ATP + Cytidine <=> ADP + CMP (R00513, EC 2.7.1.48). Catalysed by uridine kinase: LOCK900_1658.
- Cytidine => CMP. UTP + Cytidine <=> UDP + CMP (R00516). Catalysed by uridine kinase: LOCK900_1658.
- CMP <=> CDP. ATP + CMP <=> ADP + CDP (R00512, EC 2.7.4.25). Catalysed by CMP/dCMP kinase: LOCK900_1358.
- dCMP => dUMP. dCMP + H2O <=> dUMP + Ammonia (R01663, EC 3.5.4.12). Catalysed by dCMP deaminase: LOCK900_1461.
- dCMP <=> dCDP. ATP + dCMP <=> ADP + dCDP (R01665, EC 2.7.4.25). Catalysed by CMP/dCMP kinase: LOCK900_1358.
- 2'-Deoxy-5-hydroxymethylcytidine-5'-diphosphate => 2'-Deoxy-5-hydroxymethylcytidine-5'-triphosphate. 2'-Deoxy-5-hydroxymethylcytidine-5'-diphosphate + ATP <=> 2'-Deoxy-5-hydroxymethylcytidine-5'-triphosphate + ADP (R00139, EC 2.7.4.6). Catalysed by nucleoside-diphosphate kinase: LOCK900_0677.
- Deoxycytidine => Deoxyuridine. Deoxycytidine + H2O <=> Deoxyuridine + Ammonia (R02485, EC 3.5.4.5). Catalysed by cytidine deaminase: LOCK900_1497.
- Cytidine => CMP. GTP + Cytidine <=> GDP + CMP (R00517, EC 2.7.1.48). Catalysed by uridine kinase: LOCK900_1658.
- Cytidine => CMP. dATP + Cytidine <=> dADP + CMP (R01548). Catalysed by uridine kinase: LOCK900_1658.
- Cytidine => Uridine. Cytidine + H2O <=> Uridine + Ammonia (R01878, EC 3.5.4.5). Catalysed by cytidine deaminase: LOCK900_1497.
- Cytidine => CMP. dGTP + Cytidine <=> dGDP + CMP (R02091). Catalysed by uridine kinase: LOCK900_1658.
- Cytidine => CMP. dCTP + Cytidine <=> dCDP + CMP (R02371). Catalysed by uridine kinase: LOCK900_1658.
- Cytidine => CMP. dUTP + Cytidine <=> dUDP + CMP (R02372). Catalysed by uridine kinase: LOCK900_1658.
- CTP => dCTP. dCTP + Thioredoxin disulfide + H2O <=> CTP + Thioredoxin (R02022, EC 1.17.4.2). Catalysed by ribonucleoside-triphosphate reductase (thioredoxin): LOCK900_2258.
- CTP => dCTP. CTP + Formate <=> dCTP + CO2 + H2O (R11636, EC 1.1.98.6). Catalysed by ribonucleoside-triphosphate reductase (formate): LOCK900_0132.
- 2',3'-Cyclic UMP => 3'-UMP. 2',3'-Cyclic UMP + H2O <=> 3'-UMP (R03538, EC 3.1.4.16). Catalysed by 2',3'-cyclic-nucleotide 2'-phosphodiesterase / 3'-nucleotidase: LOCK900_1340.
- 3'-UMP => Uridine. 3'-UMP + H2O <=> Uridine + Orthophosphate (R01877, EC 3.1.3.6). Catalysed by 2',3'-cyclic-nucleotide 2'-phosphodiesterase / 3'-nucleotidase: LOCK900_1340.
- 2',3'-Cyclic CMP => 3'-CMP. 2',3'-Cyclic CMP + H2O <=> 3'-CMP (R03929, EC 3.1.4.16). Catalysed by 2',3'-cyclic-nucleotide 2'-phosphodiesterase / 3'-nucleotidase: LOCK900_1340.
- 3'-CMP => Cytidine. 3'-CMP + H2O <=> Cytidine + Orthophosphate (R02370, EC 3.1.3.6). Catalysed by 2',3'-cyclic-nucleotide 2'-phosphodiesterase / 3'-nucleotidase: LOCK900_1340.

Compounds on the reference map, across all species
UDP; DNA; RNA; CMP; CTP; L-Glutamine; UTP; Urea; beta-Alanine; UMP; Uracil; CDP; 5-Phospho-alpha-D-ribose 1-diphosphate; Carbamoyl phosphate; Thymine; Thymidine; 3-Oxopropanoate; dCMP; Orotate; Uridine; (S)-Dihydroorotate; dTDP; dTMP; dUMP; Cytosine; Malonate; 5,6-Dihydrouracil; N-Carbamoyl-L-aspartate; dCTP; dTTP; dUTP; Cytidine; Deoxyuridine; 2-Deoxy-D-ribose 1-phosphate; dCDP; Barbiturate; Deoxycytidine; 3',5'-Cyclic CMP; 3-Hydroxypropanoate; Orotidine 5'-phosphate; Pseudouridine 5'-phosphate; (R)-3-Amino-2-methylpropanoate; dUDP; 3'-UMP; Carbamate; Pseudouridine; Methylmalonate; 2',3'-Cyclic CMP; 2',3'-Cyclic UMP; 5-Methylcytosine; 3-Ureidopropionate; 5-Hydroxymethyldeoxycytidylate; 5-Methylbarbiturate; 3'-CMP; P1,P4-Bis(5'-uridyl) tetraphosphate; 2'-Deoxy-5-hydroxymethylcytidine-5'-diphosphate; 2'-Deoxy-5-hydroxymethylcytidine-5'-triphosphate; 3-Oxo-3-ureidopropanoate; (Z)-3-Ureidoacrylate peracid; (Z)-3-Peroxyaminoacrylate; Aminoacrylate; Ureidoacrylate; 3-Oxo-3-ureidoisobutyrate; (R)-5,6-Dihydrothymine; (R)-3-Ureidoisobutyrate; 3',5'-Cyclic UMP

Name of this pathway: Pyrimidine metabolism - Lacticaseibacillus rhamnosus LOCK900
KEGG pathway lro00240
Class: Metabolism > Nucleotide metabolism

Modules complete in this genome
- Pyrimidine ribonucleotide biosynthesis, UMP => UDP/UTP,CDP/CTP (M00052)
- Deoxyribonucleotide biosynthesis, ADP/GDP/CDP/UDP => dATP/dGTP/dCTP/dUTP (M00053)
- Pyrimidine deoxyribonucleotide biosynthesis, UDP => dTTP (M00938)

Related pathways
- Pentose phosphate pathway; Arginine biosynthesis; Alanine, aspartate and glutamate metabolism; Valine, leucine and isoleucine degradation
